Alanine, aspartate and glutamate metabolism in Gardnerella vaginalis
Subsystem of 2702.466 (emmamglass/bacterialvaginosis_interactions), a genome-scale metabolic model of Gardnerella vaginalis. It holds 8 reactions and 12 genes.
The model file names no subsystems; reactions are grouped by the subsystem or pathway that their identifiers have in BiGG, VMH, KEGG or MetaCyc, so a group may be only a fragment of its pathway.
Identifiers like gvh:HMPREF9231_0963 are KEGG genes, often of other species, which seem to stand in for this genome's matching genes.

1. ARGSS (rxn27717_c), EC 6.3.4.5
   Citrulline + ATP + L-Aspartate → L-Argininosuccinate + PPi + AMP + 2 H+  (cytosol)
   Genes: gvh:HMPREF9231_0963 or gvg:HMPREF0421_20588

2. 2-(Nomega-L-arginino)succinate arginine-lyase (fumarate-forming) (rxn27716_c), EC 4.3.2.1
   L-Argininosuccinate ⇌ L-Arginine + Fumarate  (cytosol)
   Genes: gvh:HMPREF9231_0962

3. 2-oxoglutarate-glutamate aminotransferase (rxn30355_c), EC 2.6.1.1
   2-Oxoglutarate + L-Aspartate ⇌ Oxaloacetate + L-Glutamate  (cytosol)
   Genes: gvg:HMPREF0421_20325

4. Glutamate-Ammonia Ligase (rxn19836_c), EC 6.3.1.2
   ATP + NH3 + L-Glutamate → ADP + Phosphate + L-Glutamine + H+  (cytosol)
   Genes: gvg:HMPREF0421_20432 or gva:HMPREF0424_1112

5. GOGAT (rxn27889_c), EC 1.4.1.13
   NADP + 2 L-Glutamate ⇌ NADPH + 2-Oxoglutarate + L-Glutamine + H+  (cytosol)
   Genes: dps:DP0632 or ave:Arcve_0800

6. Glutamate Dehydrogenase 2 (rxn27887_c), EC 1.4.1.3, 1.4.1.4
   H2O + NADP + L-Glutamate ⇌ NADPH + NH3 + 2-Oxoglutarate + H+  (cytosol)
   Genes: dps:DP0632 or ave:Arcve_0800

7. GLUN (rxn30680_c), EC 3.5.1.2, 3.5.1.38, 6.3.5.4
   H2O + L-Glutamine → NH3 + L-Glutamate  (cytosol)
   Genes: gvh:HMPREF9231_0807 or haxi:HAALTHF_04080n or gvg:HMPREF0421_20758

8. Glucosamine--Fructose-6-Phosphate Aminotransferase (Isomerizing) (rxn32371_c), EC 2.6.1.16
   L-Glutamine + D-fructose-6-phosphate ⇌ L-Glutamate + D-Glucosamine phosphate  (cytosol)
   Genes: gvh:HMPREF9231_0647